Nitrotoluene degradation - Escherichia coli O6:K2:H1 CFT073 (UPEC)
KEGG pathway ecc00633
Organism: Escherichia coli O6:K2:H1 CFT073 (UPEC) (Prokaryotes > Bacteria > Enterobacteria > Escherichia)
Derived from the reference map by orthology, which does not show that the pathway is active here.
Class: Metabolism > Xenobiotics biodegradation and metabolism

[Reactions]
Trinitrotoluene => 4-Hydroxylamino-2,6-dinitrotoluene. Trinitrotoluene + 2 NADPH + 2 H+ <=> 4-Hydroxylamino-2,6-dinitrotoluene + 2 NADP+ + H2O (R08014, EC 1.-.-.-). Catalysed by nitroreductase: mdaA (c0984); nitroreductase / dihydropteridine reductase: nfnB (c0664); N-ethylmaleimide reductase: nemA (c2043).
2,4-Diamino-6-nitrotoluene <=> 2,4-Diamino-6-hydroxylaminotoluene (R08034, EC 1.12.99.6). Catalysed by hydrogenase large subunit: hyaB (c1114), hybC (c3731); hydrogenase small subunit: hyaA (c1113), c3734.
Trinitrotoluene => 4-Hydroxylamino-2,6-dinitrotoluene. Trinitrotoluene + 2 NADH + 2 H+ <=> 4-Hydroxylamino-2,6-dinitrotoluene + 2 NAD+ + H2O (R08017, EC 1.-.-.-). Catalysed by nitroreductase: mdaA; nitroreductase / dihydropteridine reductase: nfnB; N-ethylmaleimide reductase: nemA.
Trinitrotoluene => 2-Hydroxylamino-4,6-dinitrotoluene. Trinitrotoluene + 2 NADH + 2 H+ <=> 2-Hydroxylamino-4,6-dinitrotoluene + 2 NAD+ + H2O (R08042, EC 1.-.-.-). Catalysed by nitroreductase: mdaA; nitroreductase / dihydropteridine reductase: nfnB; N-ethylmaleimide reductase: nemA.
